Tyrosine metabolism in an organism or community that the file does not name
Subsystem of BF_SR_Cellulose (itsamit/BovineGut), a genome-scale metabolic model of an organism or community that the file does not name. It holds 5 reactions and 4 genes.
The model file names no subsystems; reactions are grouped by the subsystem or pathway that their identifiers have in BiGG, VMH, KEGG or MetaCyc, so a group may be only a fragment of its pathway.

- Tyramine + S-Adenosyl-L-methionine <=> S-Adenosyl-homocysteine + N-Methyltyramine + H+ in the c0sr. S-Adenosyl-L-methionine:tyramine N-methyltransferase (EC 2.1.1.27), encoded by fig|6666666.1104745.peg.2425.
- 3,4-Dihydroxyphenylethyleneglycol + NAD <=> 3,4-Dihydroxymandelaldehyde + NADH + H+ in the c0sr. 3,4-Dihydroxyphenylethyleneglycol:NAD+ oxidoreductase (EC 1.1.1.1), encoded by fig|6666666.1104745.peg.243.
- H2O + L-Tyrosine => NH3 + Phenol + Pyruvate in the c0sr. L tyrosine phenol lyase deaminating pyruvate forming (EC 4.1.99.2), encoded by unknown gene.
- 3,4-Dihydroxyphenylethyleneglycol + NAD <=> 3,4-Dihydroxymandelaldehyde + NADH + H+ in the c0bf. 3,4-Dihydroxyphenylethyleneglycol:NAD+ oxidoreductase (EC 1.1.1.1), encoded by fig|6666666.1032887.peg.578 or fig|6666666.1032887.peg.3597.
- H2O + L-Tyrosine => NH3 + Pyruvate + Phenol in the c0bf. L tyrosine phenol lyase deaminating pyruvate forming (EC 4.1.99.2), encoded by unknown gene.